A KEGG organism pathway
Organism: Burkholderia mallei NCTC 10247 (Prokaryotes > Bacteria > Betaproteobacteria > Burkholderia)
Projected from a reference pathway through KEGG orthologs, so not all of it need apply to this organism.

[Reaction sequence 1]
1. Pyruvate => (S)-2-Acetolactate. (S)-2-Acetolactate + CO2 <=> 2 Pyruvate (R00226, EC 2.2.1.6). Catalysed by acetolactate synthase I/II/III large subunit: ilvB (BM44_2614), BM44_302, BM44_3467, BM44_4156; acetolactate synthase I/III small subunit: ilvN (BM44_2613).
2. (S)-2-Acetolactate <=> 3-Hydroxy-3-methyl-2-oxobutanoic acid (R05071, EC 1.1.1.86). Catalysed by ketol-acid reductoisomerase: ilvC (BM44_2612), BM44_4919.
3. 3-Hydroxy-3-methyl-2-oxobutanoic acid => (R)-2,3-Dihydroxy-3-methylbutanoate. (R)-2,3-Dihydroxy-3-methylbutanoate + NADP+ <=> 3-Hydroxy-3-methyl-2-oxobutanoic acid + NADPH + H+ (R04440, EC 1.1.1.86). Catalysed by ketol-acid reductoisomerase: ilvC, BM44_4919.
  Alternative to steps 2-3: (S)-2-Acetolactate => (R)-2,3-Dihydroxy-3-methylbutanoate. (R)-2,3-Dihydroxy-3-methylbutanoate + NADP+ <=> (S)-2-Acetolactate + NADPH + H+ (R04439, EC 1.1.1.86). Catalysed by ketol-acid reductoisomerase: ilvC, BM44_4919.
4. (R)-2,3-Dihydroxy-3-methylbutanoate => 3-Methyl-2-oxobutanoic acid. (R)-2,3-Dihydroxy-3-methylbutanoate <=> 3-Methyl-2-oxobutanoic acid + H2O (R04441, EC 4.2.1.9). Catalysed by dihydroxy-acid dehydratase: ilvD (BM44_1528).
5. 3-Methyl-2-oxobutanoic acid <=> L-Valine. L-Valine + 2-Oxoglutarate <=> 3-Methyl-2-oxobutanoic acid + L-Glutamate (R01214, EC 2.6.1.42). Catalysed by branched-chain amino acid aminotransferase: ilvE (BM44_2935).
6. New starting compound: 2-Oxobutanoate => (S)-2-Aceto-2-hydroxybutanoate. Pyruvate + 2-Oxobutanoate <=> (S)-2-Aceto-2-hydroxybutanoate + CO2 (R08648, EC 2.2.1.6). Catalysed by acetolactate synthase I/II/III large subunit: ilvB, BM44_302, BM44_3467, BM44_4156; acetolactate synthase I/III small subunit: ilvN.
7. (S)-2-Aceto-2-hydroxybutanoate <=> (R)-3-Hydroxy-3-methyl-2-oxopentanoate (R05069, EC 1.1.1.86). Catalysed by ketol-acid reductoisomerase: ilvC, BM44_4919.
8. (R)-3-Hydroxy-3-methyl-2-oxopentanoate => (R)-2,3-Dihydroxy-3-methylpentanoate. (R)-2,3-Dihydroxy-3-methylpentanoate + NADP+ <=> (R)-3-Hydroxy-3-methyl-2-oxopentanoate + NADPH + H+ (R05068, EC 1.1.1.86). Catalysed by ketol-acid reductoisomerase: ilvC, BM44_4919.
9. (R)-2,3-Dihydroxy-3-methylpentanoate => (S)-3-Methyl-2-oxopentanoic acid. (R)-2,3-Dihydroxy-3-methylpentanoate <=> (S)-3-Methyl-2-oxopentanoic acid + H2O (R05070, EC 4.2.1.9). Catalysed by dihydroxy-acid dehydratase: ilvD.
10. (S)-3-Methyl-2-oxopentanoic acid <=> L-Isoleucine. L-Isoleucine + 2-Oxoglutarate <=> (S)-3-Methyl-2-oxopentanoic acid + L-Glutamate (R02199, EC 2.6.1.42). Catalysed by branched-chain amino acid aminotransferase: ilvE.

[Reaction sequence 2]
1. L-Aspartate => 4-Phospho-L-aspartate. ATP + L-Aspartate <=> ADP + 4-Phospho-L-aspartate (R00480, EC 2.7.2.4). Catalysed by aspartate kinase: BM44_1713.
2. 4-Phospho-L-aspartate => L-Aspartate 4-semialdehyde. L-Aspartate 4-semialdehyde + Orthophosphate + NADP+ <=> 4-Phospho-L-aspartate + NADPH + H+ (R02291, EC 1.2.1.11). Catalysed by aspartate-semialdehyde dehydrogenase: asd (BM44_3238).
3. L-Aspartate 4-semialdehyde => (2S,4S)-4-Hydroxy-2,3,4,5-tetrahydrodipicolinate. L-Aspartate 4-semialdehyde + Pyruvate <=> (2S,4S)-4-Hydroxy-2,3,4,5-tetrahydrodipicolinate + H2O (R10147, EC 4.3.3.7). Catalysed by 4-hydroxy-tetrahydrodipicolinate synthase: dapA (BM44_1693), BM44_2716.
4. (2S,4S)-4-Hydroxy-2,3,4,5-tetrahydrodipicolinate => 2,3,4,5-Tetrahydrodipicolinate. 2,3,4,5-Tetrahydrodipicolinate + NAD+ + H2O <=> (2S,4S)-4-Hydroxy-2,3,4,5-tetrahydrodipicolinate + NADH + H+ (R04198, EC 1.17.1.8). Catalysed by 4-hydroxy-tetrahydrodipicolinate reductase: dapB (BM44_678). Alternatively: 2,3,4,5-Tetrahydrodipicolinate + NADP+ + H2O <=> (2S,4S)-4-Hydroxy-2,3,4,5-tetrahydrodipicolinate + NADPH + H+ (R04199, EC 1.17.1.8). Catalysed by 4-hydroxy-tetrahydrodipicolinate reductase: dapB.
5. 2,3,4,5-Tetrahydrodipicolinate => N-Succinyl-2-L-amino-6-oxoheptanedioate. Succinyl-CoA + 2,3,4,5-Tetrahydrodipicolinate + H2O <=> CoA + N-Succinyl-2-L-amino-6-oxoheptanedioate (R04365, EC 2.3.1.117). Catalysed by 2,3,4,5-tetrahydropyridine-2,6-dicarboxylate N-succinyltransferase: dapD (BM44_1788).
6. N-Succinyl-2-L-amino-6-oxoheptanedioate => N-Succinyl-LL-2,6-diaminoheptanedioate. N-Succinyl-LL-2,6-diaminoheptanedioate + 2-Oxoglutarate <=> N-Succinyl-2-L-amino-6-oxoheptanedioate + L-Glutamate (R04475, EC 2.6.1.17). Catalysed by acetylornithine/N-succinyldiaminopimelate aminotransferase: BM44_1509, argD (BM44_2726); N-succinyldiaminopimelate aminotransferase: dapC (BM44_1789).
7. N-Succinyl-LL-2,6-diaminoheptanedioate => LL-2,6-Diaminoheptanedioate. N-Succinyl-LL-2,6-diaminoheptanedioate + H2O <=> Succinate + LL-2,6-Diaminoheptanedioate (R02734, EC 3.5.1.18). Catalysed by succinyl-diaminopimelate desuccinylase: dapE (BM44_1786).
8. LL-2,6-Diaminoheptanedioate <=> meso-2,6-Diaminoheptanedioate (R02735, EC 5.1.1.7). Catalysed by diaminopimelate epimerase: dapF (BM44_3092).
9. meso-2,6-Diaminoheptanedioate => L-Lysine. meso-2,6-Diaminoheptanedioate <=> L-Lysine + CO2 (R00451, EC 4.1.1.20). Catalysed by diaminopimelate decarboxylase: lysA (BM44_3067), BM44_454, BM44_4921.

[Reaction sequence 3]
1. Phosphoenolpyruvate + D-Erythrose 4-phosphate => 2-Dehydro-3-deoxy-D-arabino-heptonate 7-phosphate. Phosphoenolpyruvate + D-Erythrose 4-phosphate + H2O <=> 2-Dehydro-3-deoxy-D-arabino-heptonate 7-phosphate + Orthophosphate (R01826, EC 2.5.1.54). Catalysed by 3-deoxy-7-phosphoheptulonate synthase: BM44_1024, BM44_4431.
2. 2-Dehydro-3-deoxy-D-arabino-heptonate 7-phosphate => 3-Dehydroquinate. 2-Dehydro-3-deoxy-D-arabino-heptonate 7-phosphate <=> 3-Dehydroquinate + Orthophosphate (R03083, EC 4.2.3.4). Catalysed by 3-dehydroquinate synthase: aroB (BM44_538).
3. 3-Dehydroquinate => 3-Dehydroshikimate. 3-Dehydroquinate <=> 3-Dehydroshikimate + H2O (R03084, EC 4.2.1.10). Catalysed by 3-dehydroquinate dehydratase II: aroQ (BM44_4881), aroQ (BM44_85).
4. 3-Dehydroshikimate => Shikimate. Shikimate + NADP+ <=> 3-Dehydroshikimate + NADPH + H+ (R02413, EC 1.1.1.25). Catalysed by shikimate dehydrogenase: aroE (BM44_79).
5. Shikimate => Shikimate 3-phosphate. ATP + Shikimate <=> ADP + Shikimate 3-phosphate (R02412, EC 2.7.1.71). Catalysed by shikimate kinase: BM44_537.
6. Shikimate 3-phosphate => 5-O-(1-Carboxyvinyl)-3-phosphoshikimate. Phosphoenolpyruvate + Shikimate 3-phosphate <=> Orthophosphate + 5-O-(1-Carboxyvinyl)-3-phosphoshikimate (R03460, EC 2.5.1.19). Catalysed by 3-phosphoshikimate 1-carboxyvinyltransferase: aroA (BM44_2792), BM44_845, aroA (BM44_846).
7. 5-O-(1-Carboxyvinyl)-3-phosphoshikimate => Chorismate. 5-O-(1-Carboxyvinyl)-3-phosphoshikimate <=> Chorismate + Orthophosphate (R01714, EC 4.2.3.5). Catalysed by chorismate synthase: aroC (BM44_2303).

[Reaction sequence 4 (genes listed for only part of it)]
1. 5-Phospho-alpha-D-ribose 1-diphosphate => 1-(5-Phospho-D-ribosyl)-ATP. 1-(5-Phospho-D-ribosyl)-ATP + Diphosphate <=> ATP + 5-Phospho-alpha-D-ribose 1-diphosphate (R01071, EC 2.4.2.17). Catalysed by ATP phosphoribosyltransferase: hisG (BM44_566); ATP phosphoribosyltransferase regulatory subunit: hisZ (BM44_2000).
2. 1-(5-Phospho-D-ribosyl)-ATP => Phosphoribosyl-AMP. 1-(5-Phospho-D-ribosyl)-ATP + H2O <=> Phosphoribosyl-AMP + Diphosphate (R04035, EC 3.6.1.31). Catalysed by phosphoribosyl-ATP pyrophosphohydrolase: hisE (BM44_575).
3. Phosphoribosyl-AMP => 5-(5-Phospho-D-ribosylaminoformimino)-1-(5-phosphoribosyl)-imidazole-4-carboxamide. Phosphoribosyl-AMP + H2O <=> 5-(5-Phospho-D-ribosylaminoformimino)-1-(5-phosphoribosyl)-imidazole-4-carboxamide (R04037, EC 3.5.4.19). Catalysed by phosphoribosyl-AMP cyclohydrolase: BM44_574.
4. 5-(5-Phospho-D-ribosylaminoformimino)-1-(5-phosphoribosyl)-imidazole-4-carboxamide <=> N-(5'-Phospho-D-1'-ribulosylformimino)-5-amino-1-(5''-phospho-D-ribosyl)-4-imidazolecarboxamide (R04640, EC 5.3.1.16). Catalysed by phosphoribosylformimino-5-aminoimidazole carboxamide ribotide isomerase: hisA (BM44_572).
5. N-(5'-Phospho-D-1'-ribulosylformimino)-5-amino-1-(5''-phospho-D-ribosyl)-4-imidazolecarboxamide => D-erythro-1-(Imidazol-4-yl)glycerol 3-phosphate. N-(5'-Phospho-D-1'-ribulosylformimino)-5-amino-1-(5''-phospho-D-ribosyl)-4-imidazolecarboxamide + L-Glutamine <=> D-erythro-1-(Imidazol-4-yl)glycerol 3-phosphate + 1-(5'-Phosphoribosyl)-5-amino-4-imidazolecarboxamide + L-Glutamate (R04558, EC 4.3.2.10). Catalysed by imidazole glycerol-phosphate synthase subunit HisF: hisF (BM44_573); imidazole glycerol-phosphate synthase subunit HisH: hisH (BM44_571).
6. D-erythro-1-(Imidazol-4-yl)glycerol 3-phosphate => 3-(Imidazol-4-yl)-2-oxopropyl phosphate. D-erythro-1-(Imidazol-4-yl)glycerol 3-phosphate <=> 3-(Imidazol-4-yl)-2-oxopropyl phosphate + H2O (R03457, EC 4.2.1.19). Catalysed by imidazoleglycerol-phosphate dehydratase: BM44_569.
7. 3-(Imidazol-4-yl)-2-oxopropyl phosphate => L-Histidinol phosphate. L-Histidinol phosphate + 2-Oxoglutarate <=> 3-(Imidazol-4-yl)-2-oxopropyl phosphate + L-Glutamate (R03243, EC 2.6.1.9). Catalysed by histidinol-phosphate aminotransferase: BM44_2144, hisC (BM44_419), hisC (BM44_568).
8. L-Histidinol phosphate => L-Histidinol. Reaction R03013. No gene is listed for this step.
9. L-Histidinol => L-Histidinal. L-Histidinol + NAD+ <=> L-Histidinal + NADH + H+ (R03012, EC 1.1.1.23). Catalysed by histidinol dehydrogenase: hisD (BM44_567).
10. L-Histidinal => L-Histidine. L-Histidinal + H2O + NAD+ <=> L-Histidine + NADH + H+ (R01163, EC 1.1.1.23). Catalysed by histidinol dehydrogenase: hisD.

[Reaction sequence 5]
1. Chorismate => Anthranilate. Chorismate + Ammonia <=> Anthranilate + Pyruvate + H2O (R00985, EC 4.1.3.27). Catalysed by anthranilate synthase component I: trpE (BM44_4074); anthranilate synthase component II: BM44_4073. Alternatively: Chorismate + L-Glutamine <=> Anthranilate + Pyruvate + L-Glutamate (R00986, EC 4.1.3.27). Catalysed by anthranilate synthase component I: trpE; anthranilate synthase component II: BM44_4073.
2. Anthranilate => N-(5-Phospho-D-ribosyl)anthranilate. N-(5-Phospho-D-ribosyl)anthranilate + Diphosphate <=> Anthranilate + 5-Phospho-alpha-D-ribose 1-diphosphate (R01073, EC 2.4.2.18). Catalysed by anthranilate phosphoribosyltransferase: trpD (BM44_4072).
3. N-(5-Phospho-D-ribosyl)anthranilate <=> 1-(2-Carboxyphenylamino)-1-deoxy-D-ribulose 5-phosphate (R03509, EC 5.3.1.24). Catalysed by phosphoribosylanthranilate isomerase: BM44_3235.
4. 1-(2-Carboxyphenylamino)-1-deoxy-D-ribulose 5-phosphate => Indoleglycerol phosphate. 1-(2-Carboxyphenylamino)-1-deoxy-D-ribulose 5-phosphate <=> Indoleglycerol phosphate + CO2 + H2O (R03508, EC 4.1.1.48). Catalysed by indole-3-glycerol phosphate synthase: BM44_4071.
5. Indoleglycerol phosphate => L-Tryptophan. L-Serine + Indoleglycerol phosphate <=> L-Tryptophan + D-Glyceraldehyde 3-phosphate + H2O (R02722, EC 4.2.1.20). Catalysed by tryptophan synthase alpha chain: trpA (BM44_3232); tryptophan synthase beta chain: trpB (BM44_3234).

[Reaction sequence 6]
1. L-Glutamate => N-Acetyl-L-glutamate. Acetyl-CoA + L-Glutamate <=> CoA + N-Acetyl-L-glutamate (R00259, EC 2.3.1.1). Catalysed by glutamate N-acetyltransferase / amino-acid N-acetyltransferase: argJ (BM44_127); amino-acid N-acetyltransferase: argA (BM44_1623).
2. N-Acetyl-L-glutamate => N-Acetyl-L-glutamate 5-phosphate. ATP + N-Acetyl-L-glutamate <=> ADP + N-Acetyl-L-glutamate 5-phosphate (R02649, EC 2.7.2.8). Catalysed by acetylglutamate kinase: argB (BM44_3081).
3. N-Acetyl-L-glutamate 5-phosphate => N-Acetyl-L-glutamate 5-semialdehyde. N-Acetyl-L-glutamate 5-semialdehyde + Orthophosphate + NADP+ <=> N-Acetyl-L-glutamate 5-phosphate + NADPH + H+ (R03443, EC 1.2.1.38). Catalysed by N-acetyl-gamma-glutamyl-phosphate reductase: argC (BM44_3000).
4. N-Acetyl-L-glutamate 5-semialdehyde => N-Acetylornithine. N-Acetylornithine + 2-Oxoglutarate <=> N-Acetyl-L-glutamate 5-semialdehyde + L-Glutamate (R02283, EC 2.6.1.11). Catalysed by acetylornithine/N-succinyldiaminopimelate aminotransferase: BM44_1509, argD.
5. N-Acetylornithine => L-Ornithine. N-Acetylornithine + H2O <=> Acetate + L-Ornithine (R00669, EC 3.5.1.16). Catalysed by acetylornithine deacetylase: argE (BM44_1855). Alternatively: N-Acetylornithine + L-Glutamate <=> L-Ornithine + N-Acetyl-L-glutamate (R02282, EC 2.3.1.35). Catalysed by glutamate N-acetyltransferase / amino-acid N-acetyltransferase: argJ.

[Reaction sequence 7]
1. Glycerone phosphate <=> D-Glyceraldehyde 3-phosphate. D-Glyceraldehyde 3-phosphate <=> Glycerone phosphate (R01015, EC 5.3.1.1). Catalysed by triosephosphate isomerase (TIM): tpiA (BM44_2601).
2. D-Glyceraldehyde 3-phosphate <=> 3-Phospho-D-glyceroyl phosphate. D-Glyceraldehyde 3-phosphate + Orthophosphate + NAD+ <=> 3-Phospho-D-glyceroyl phosphate + NADH + H+ (R01061, EC 1.2.1.12). Catalysed by glyceraldehyde 3-phosphate dehydrogenase (phosphorylating): gap (BM44_55).
3. 3-Phospho-D-glyceroyl phosphate <=> 3-Phospho-D-glycerate. ATP + 3-Phospho-D-glycerate <=> ADP + 3-Phospho-D-glyceroyl phosphate (R01512, EC 2.7.2.3). Catalysed by phosphoglycerate kinase: BM44_2932.
4. 3-Phospho-D-glycerate <=> 2-Phospho-D-glycerate. 2-Phospho-D-glycerate <=> 3-Phospho-D-glycerate (R01518, EC 5.4.2.11). Catalysed by 2,3-bisphosphoglycerate-dependent phosphoglycerate mutase: gpmA (BM44_499); 2,3-bisphosphoglycerate-dependent phosphoglycerate mutase: BM44_775.
5. 2-Phospho-D-glycerate <=> Phosphoenolpyruvate. 2-Phospho-D-glycerate <=> Phosphoenolpyruvate + H2O (R00658, EC 4.2.1.11). Catalysed by enolase 1/2/3: eno (BM44_1681).
6. Phosphoenolpyruvate => Pyruvate. ATP + Pyruvate <=> ADP + Phosphoenolpyruvate (R00200, EC 2.7.1.40). Catalysed by pyruvate kinase: pyk (BM44_2931).

[Reaction sequence 8]
1. L-Aspartate => 4-Phospho-L-aspartate. Reaction R00480 (BM44_1713), as in step 1 of reaction sequence 2.
2. 4-Phospho-L-aspartate => L-Aspartate 4-semialdehyde. Reaction R02291 (asd), as in step 2 of reaction sequence 2.
3. L-Aspartate 4-semialdehyde => L-Homoserine. L-Homoserine + NAD+ <=> L-Aspartate 4-semialdehyde + NADH + H+ (R01773, EC 1.1.1.3). Catalysed by homoserine dehydrogenase: BM44_1955. Alternatively: L-Homoserine + NADP+ <=> L-Aspartate 4-semialdehyde + NADPH + H+ (R01775, EC 1.1.1.3). Catalysed by homoserine dehydrogenase: BM44_1955.
4. L-Homoserine => O-Phospho-L-homoserine. ATP + L-Homoserine <=> ADP + O-Phospho-L-homoserine (R01771, EC 2.7.1.39). Catalysed by homoserine kinase type II: thrB (BM44_3389).
5. O-Phospho-L-homoserine => L-Threonine. O-Phospho-L-homoserine + H2O <=> L-Threonine + Orthophosphate (R01466, EC 4.2.3.1). Catalysed by threonine synthase: thrC (BM44_1956).

[Reaction sequence 9]
1. D-Fructose 6-phosphate + D-Glyceraldehyde 3-phosphate <=> D-Erythrose 4-phosphate + D-Xylulose 5-phosphate (R01067, EC 2.2.1.1). Catalysed by transketolase: BM44_1732, BM44_1733, tkt (BM44_56).
2. D-Erythrose 4-phosphate + D-Fructose 6-phosphate <=> Sedoheptulose 7-phosphate + D-Glyceraldehyde 3-phosphate. Sedoheptulose 7-phosphate + D-Glyceraldehyde 3-phosphate <=> D-Erythrose 4-phosphate + D-Fructose 6-phosphate (R08575, EC 2.2.1.2). Catalysed by transaldolase: tal (BM44_2700).
3. Sedoheptulose 7-phosphate + D-Glyceraldehyde 3-phosphate <=> D-Ribose 5-phosphate + D-Xylulose 5-phosphate (R01641, EC 2.2.1.1). Catalysed by transketolase: BM44_1732, BM44_1733, tkt.
4. D-Xylulose 5-phosphate <=> D-Ribulose 5-phosphate. D-Ribulose 5-phosphate <=> D-Xylulose 5-phosphate (R01529, EC 5.1.3.1). Catalysed by ribulose-phosphate 3-epimerase: rpe (BM44_4076).
5. D-Ribulose 5-phosphate <=> D-Ribose 5-phosphate. D-Ribose 5-phosphate <=> D-Ribulose 5-phosphate (R01056, EC 5.3.1.6). Catalysed by ribose 5-phosphate isomerase A: rpiA (BM44_2071); ribose 5-phosphate isomerase B: rpiB (BM44_3927).

[Reaction sequence 10]
1. 3-Phospho-D-glycerate <=> 3-Phosphonooxypyruvate. 3-Phospho-D-glycerate + NAD+ <=> 3-Phosphonooxypyruvate + NADH + H+ (R01513, EC 1.1.1.95). Catalysed by D-3-phosphoglycerate dehydrogenase / 2-oxoglutarate reductase: BM44_937.
2. 3-Phosphonooxypyruvate <=> O-Phospho-L-serine. O-Phospho-L-serine + 2-Oxoglutarate <=> 3-Phosphonooxypyruvate + L-Glutamate (R04173, EC 2.6.1.52). Catalysed by phosphoserine aminotransferase: serC (BM44_1736), serC (BM44_2794).
3. O-Phospho-L-serine => L-Serine. O-Phospho-L-serine + H2O <=> L-Serine + Orthophosphate (R00582, EC 3.1.3.3). Catalysed by phosphoserine phosphatase: serB (BM44_2020).

[Reaction sequence 11]
1. Chorismate <=> Prephenate (R01715, EC 5.4.99.5). Catalysed by chorismate mutase: BM44_2840; chorismate mutase / prephenate dehydratase: pheA (BM44_2793).
2. Prephenate => Phenylpyruvate. Prephenate <=> Phenylpyruvate + H2O + CO2 (R01373, EC 4.2.1.51, 4.2.1.91). Catalysed by cyclohexadienyl dehydratase: pheC (BM44_329); chorismate mutase / prephenate dehydratase: pheA.
3. Phenylpyruvate => L-Phenylalanine. L-Phenylalanine + 2-Oxoglutarate <=> Phenylpyruvate + L-Glutamate (R00694, EC 2.6.1.57, 2.6.1.9). Catalysed by histidinol-phosphate aminotransferase: BM44_2144, hisC; aromatic-amino-acid transaminase: BM44_4100, tyrB (BM44_4755).

[Reaction sequence 12]
1. Oxaloacetate + Acetyl-CoA => Citrate. Citrate + CoA <=> Acetyl-CoA + H2O + Oxaloacetate (R00351, EC 2.3.3.1, 2.3.3.5). Catalysed by citrate synthase: BM44_1102, gltA (BM44_3256); 2-methylcitrate synthase: BM44_3872.
2. Citrate => Isocitrate. Citrate <=> cis-Aconitate + H2O (R01325, EC 4.2.1.3). Catalysed by aconitate hydratase: acnA (BM44_3267). Then: Isocitrate <=> cis-Aconitate + H2O (R01900, EC 4.2.1.3). Catalysed by aconitate hydratase: acnA. Alternatively: Citrate <=> Isocitrate (R01324, EC 4.2.1.3). Catalysed by aconitate hydratase: acnA.
3. Isocitrate => 2-Oxoglutarate. Isocitrate + NADP+ <=> Oxalosuccinate + NADPH + H+ (R01899, EC 1.1.1.42). Catalysed by isocitrate dehydrogenase: icd (BM44_2845). Then: Oxalosuccinate <=> 2-Oxoglutarate + CO2 (R00268, EC 1.1.1.42). Catalysed by isocitrate dehydrogenase: icd. Alternatively: Isocitrate + NADP+ <=> 2-Oxoglutarate + CO2 + NADPH + H+ (R00267, EC 1.1.1.42). Catalysed by isocitrate dehydrogenase: icd.

[Reaction sequence 13]
1. L-Glutamate => L-Glutamyl 5-phosphate. ATP + L-Glutamate <=> ADP + L-Glutamyl 5-phosphate (R00239, EC 2.7.2.11). Catalysed by glutamate 5-kinase: proB (BM44_107).
2. L-Glutamyl 5-phosphate => L-Glutamate 5-semialdehyde. L-Glutamate 5-semialdehyde + Orthophosphate + NADP+ <=> L-Glutamyl 5-phosphate + NADPH + H+ (R03313, EC 1.2.1.41). Catalysed by glutamate-5-semialdehyde dehydrogenase: proA (BM44_684).
3. L-Glutamate 5-semialdehyde => (S)-1-Pyrroline-5-carboxylate. L-Glutamate 5-semialdehyde <=> (S)-1-Pyrroline-5-carboxylate + H2O (R03314). Non-enzymatic.
4. (S)-1-Pyrroline-5-carboxylate => L-Proline. L-Proline + NADP+ <=> (S)-1-Pyrroline-5-carboxylate + NADPH + H+ (R01251, EC 1.5.1.2). Catalysed by pyrroline-5-carboxylate reductase: proC (BM44_717).

[Reaction sequence 14]
1. Carbamoyl phosphate + L-Ornithine => L-Citrulline. Carbamoyl phosphate + L-Ornithine <=> Orthophosphate + L-Citrulline (R01398, EC 2.1.3.3). Catalysed by ornithine carbamoyltransferase: argF (BM44_2166), argF (BM44_2854).
2. L-Citrulline + L-Aspartate => N-(L-Arginino)succinate. ATP + L-Citrulline + L-Aspartate <=> AMP + Diphosphate + N-(L-Arginino)succinate (R01954, EC 6.3.4.5). Catalysed by argininosuccinate synthase: argG (BM44_1021).
3. N-(L-Arginino)succinate => L-Arginine + Fumarate. N-(L-Arginino)succinate <=> Fumarate + L-Arginine (R01086, EC 4.3.2.1). Catalysed by argininosuccinate lyase: argH (BM44_1565), BM44_1741.

[Reaction sequence 15 (genes listed for only part of it)]
1. L-Aspartate => 4-Phospho-L-aspartate. Reaction R00480 (BM44_1713), as in step 1 of reaction sequence 2.
2. 4-Phospho-L-aspartate => L-Aspartate 4-semialdehyde. Reaction R02291 (asd), as in step 2 of reaction sequence 2.
3. L-Aspartate 4-semialdehyde => L-Homoserine. Reaction R01773 (BM44_1955), as in step 3 of reaction sequence 8. Alternatively: Reaction R01775 (BM44_1955), as in step 3 of reaction sequence 8.
4. L-Homoserine => O-Succinyl-L-homoserine. Succinyl-CoA + L-Homoserine <=> CoA + O-Succinyl-L-homoserine (R01777, EC 2.3.1.46). Catalysed by homoserine O-acetyltransferase/O-succinyltransferase: metX (BM44_3078).
5. O-Succinyl-L-homoserine => L-Cystathionine. Reaction R03260. No gene is listed for this step.
6. From the product of step 3: L-Homoserine => O-Phospho-L-homoserine. Reaction R01771 (thrB), as in step 4 of reaction sequence 8.
7. O-Phospho-L-homoserine => L-Cystathionine. Reaction R13363. No gene is listed for this step.
8. L-Cystathionine => L-Homocysteine. L-Cystathionine + H2O <=> L-Homocysteine + Ammonia + Pyruvate (R01286, EC 4.4.1.13). Catalysed by cysteine-S-conjugate beta-lyase: metC (BM44_2019).
9. L-Homocysteine => L-Methionine. 5-Methyltetrahydrofolate + L-Homocysteine <=> Tetrahydrofolate + L-Methionine (R00946, EC 2.1.1.13). Catalysed by 5-methyltetrahydrofolate--homocysteine methyltransferase: metH (BM44_151), BM44_152. Alternatively: 5-Methyltetrahydropteroyltri-L-glutamate + L-Homocysteine <=> Tetrahydropteroyltri-L-glutamate + L-Methionine (R04405, EC 2.1.1.14). Catalysed by 5-methyltetrahydropteroyltriglutamate--homocysteine methyltransferase: metE (BM44_2827).

[Reaction sequence 16 (genes listed for only part of it)]
1. Pyruvate => (R)-2-Methylmalate. Reaction R07399. No gene is listed for this step.
2. (R)-2-Methylmalate => 2-Methylmaleate. (R)-2-Methylmalate <=> 2-Methylmaleate + H2O (R03896, EC 4.2.1.35). Catalysed by 3-isopropylmalate/(R)-2-methylmalate dehydratase large subunit: leuC (BM44_3243); 3-isopropylmalate/(R)-2-methylmalate dehydratase small subunit: leuD (BM44_3241).
3. 2-Methylmaleate => D-erythro-3-Methylmalate. 2-Methylmaleate + H2O <=> D-erythro-3-Methylmalate (R03898, EC 4.2.1.35). Catalysed by 3-isopropylmalate/(R)-2-methylmalate dehydratase large subunit: leuC; 3-isopropylmalate/(R)-2-methylmalate dehydratase small subunit: leuD.
4. D-erythro-3-Methylmalate => 2-Oxobutanoate. 2-Oxobutanoate + CO2 + NADH + H+ <=> D-erythro-3-Methylmalate + NAD+ (R00994, EC 1.1.1.85). Catalysed by 3-isopropylmalate dehydrogenase: leuB (BM44_3240).

[Reaction sequence 17 (genes listed for only part of it)]
1. D-Ribulose 5-phosphate + Formaldehyde <=> D-arabino-Hex-3-ulose 6-phosphate. Reaction R05338. No gene is listed for this step.
2. D-arabino-Hex-3-ulose 6-phosphate <=> D-Fructose 6-phosphate. Reaction R05339. No gene is listed for this step.
3. D-Fructose 6-phosphate <=> D-Fructose 1,6-bisphosphate. ATP + D-Fructose 6-phosphate <=> ADP + D-Fructose 1,6-bisphosphate (R00756, EC 2.7.1.11). Catalysed by 6-phosphofructokinase 2: BM44_3551.
4. D-Fructose 1,6-bisphosphate <=> D-Glyceraldehyde 3-phosphate. D-Fructose 1,6-bisphosphate <=> Glycerone phosphate + D-Glyceraldehyde 3-phosphate (R01068, EC 4.1.2.13). Catalysed by fructose-bisphosphate aldolase, class II: fba (BM44_2930).

[Further reactions]
  N-Acetyl-L-citrulline => L-Citrulline. N-Acetyl-L-citrulline + H2O <=> Acetate + L-Citrulline (R09107, EC 3.5.1.16). Catalysed by acetylornithine deacetylase: argE.
  L-Threonine => 2-Oxobutanoate. L-Threonine <=> 2-Oxobutanoate + Ammonia (R00996, EC 4.3.1.19). Catalysed by threonine dehydratase: psdht (BM44_1854), ilvA (BM44_4407), BM44_4411, ilvA (BM44_896).
  L-Methionine => S-Adenosyl-L-methionine. Orthophosphate + Diphosphate + S-Adenosyl-L-methionine <=> ATP + L-Methionine + H2O (R00177, EC 2.5.1.6). Catalysed by S-adenosylmethionine synthetase: metK (BM44_3094).
  S-Adenosyl-L-homocysteine => S-Ribosyl-L-homocysteine. S-Adenosyl-L-homocysteine + H2O <=> S-Ribosyl-L-homocysteine + Adenine (R00194, EC 3.2.2.9). Catalysed by adenosylhomocysteine nucleosidase: mtnN (BM44_2320).
  3-(4-Hydroxyphenyl)pyruvate => L-Tyrosine. L-Tyrosine + 2-Oxoglutarate <=> 3-(4-Hydroxyphenyl)pyruvate + L-Glutamate (R00734, EC 2.6.1.57, 2.6.1.9). Catalysed by histidinol-phosphate aminotransferase: BM44_2144, hisC; aromatic-amino-acid transaminase: BM44_4100, tyrB.
  Prephenate => L-Arogenate. Oxaloacetate + L-Arogenate <=> L-Aspartate + Prephenate (R01731, EC 2.6.1.57). Catalysed by aromatic-amino-acid transaminase: BM44_4100, tyrB.
  L-Arogenate => L-Phenylalanine. L-Arogenate <=> L-Phenylalanine + H2O + CO2 (R00691, EC 4.2.1.51, 4.2.1.91). Catalysed by cyclohexadienyl dehydratase: pheC; chorismate mutase / prephenate dehydratase: pheA.
  L-Serine => O-Acetyl-L-serine. L-Serine + Acetyl-CoA <=> O-Acetyl-L-serine + CoA (R00586, EC 2.3.1.30). Catalysed by serine O-acetyltransferase: cysE (BM44_1704), BM44_3616, BM44_4486.
  D-Ribose 5-phosphate => 5-Phospho-alpha-D-ribose 1-diphosphate. ATP + D-Ribose 5-phosphate <=> AMP + 5-Phospho-alpha-D-ribose 1-diphosphate (R01049, EC 2.7.6.1). Catalysed by ribose-phosphate pyrophosphokinase: prs (BM44_416).
  L-Aspartate 4-semialdehyde => L-2,4-Diaminobutanoate. L-Glutamate + L-Aspartate 4-semialdehyde <=> 2-Oxoglutarate + L-2,4-Diaminobutanoate (R06977, EC 2.6.1.76). Catalysed by diaminobutyrate-2-oxoglutarate transaminase: BM44_3165, BM44_444.
  3-Methyl-2-oxobutanoic acid => alpha-Isopropylmalate. alpha-Isopropylmalate + CoA <=> Acetyl-CoA + 3-Methyl-2-oxobutanoic acid + H2O (R01213, EC 2.3.3.13). Catalysed by 2-isopropylmalate synthase: BM44_2609, leuA (BM44_430).
  alpha-Isopropylmalate => (2R,3S)-3-Isopropylmalate. (2R,3S)-3-Isopropylmalate <=> alpha-Isopropylmalate (R10170, EC 4.2.1.33). Catalysed by 3-isopropylmalate/(R)-2-methylmalate dehydratase large subunit: leuC; 3-isopropylmalate/(R)-2-methylmalate dehydratase small subunit: leuD.
  (2R,3S)-3-Isopropylmalate => 4-Methyl-2-oxopentanoate. (2R,3S)-3-Isopropylmalate + NAD+ <=> 4-Methyl-2-oxopentanoate + CO2 + NADH + H+ (R10052, EC 1.1.1.85). Catalysed by 3-isopropylmalate dehydrogenase: leuB.
  L-Aspartate => L-Asparagine. ATP + L-Aspartate + L-Glutamine + H2O <=> AMP + Diphosphate + L-Asparagine + L-Glutamate (R00578, EC 6.3.5.4). Catalysed by asparagine synthase (glutamine-hydrolysing): asnB (BM44_3825), asnB (BM44_4577), asnB (BM44_847).
  L-Glutamate => L-Glutamine. ATP + L-Glutamate + Ammonia <=> ADP + Orthophosphate + L-Glutamine (R00253, EC 6.3.1.2). Catalysed by glutamine synthetase: BM44_1508, glnA (BM44_1630).
  L-Glutamine => L-Glutamate. 2 L-Glutamate + NADP+ <=> L-Glutamine + 2-Oxoglutarate + NADPH + H+ (R00114, EC 1.4.1.13). Catalysed by glutamate synthase (NADPH) large chain: BM44_547; glutamate synthase (NADPH) small chain: gltD (BM44_548).
  L-Threonine <=> Glycine. L-Threonine <=> Glycine + Acetaldehyde (R00751, EC 4.1.2.48). Catalysed by threonine aldolase: ltaE (BM44_3909).
  Glycine <=> L-Serine. 5,10-Methylenetetrahydrofolate + Glycine + H2O <=> Tetrahydrofolate + L-Serine (R00945, EC 2.1.2.1). Catalysed by glycine hydroxymethyltransferase: BM44_1275, glyA2 (BM44_4014).
  L-Serine => Pyruvate. L-Serine <=> Pyruvate + Ammonia (R00220, EC 4.3.1.17, 4.3.1.19). Catalysed by L-serine dehydratase: BM44_300; threonine dehydratase: psdht, ilvA, BM44_4411.
  2-Oxoglutarate <=> L-Glutamate. L-Alanine + 2-Oxoglutarate <=> Pyruvate + L-Glutamate (R00258, EC 2.6.1.2). Catalysed by alanine-synthesizing transaminase: BM44_1954.
  (S)-1-Pyrroline-5-carboxylate => L-Proline. L-Proline + NAD+ <=> (S)-1-Pyrroline-5-carboxylate + NADH + H+ (R01248, EC 1.5.1.2). Catalysed by pyrroline-5-carboxylate reductase: proC.
  L-Phenylalanine => L-Tyrosine. Tetrahydrobiopterin + L-Phenylalanine + Oxygen <=> Dihydrobiopterin + L-Tyrosine + H2O (R01795, EC 1.14.16.1). Catalysed by phenylalanine-4-hydroxylase: phhA (BM44_363).
  O-Acetyl-L-serine => S-Sulfo-L-cysteine. O-Acetyl-L-serine + Thiosulfate <=> S-Sulfo-L-cysteine + Acetate (R03132, EC 2.5.1.144). Catalysed by S-sulfo-L-cysteine synthase (O-acetyl-L-serine-dependent): cysM (BM44_2781).
  L-Histidinol => L-Histidine. L-Histidinol + 2 NAD+ + H2O <=> L-Histidine + 2 NADH + 2 H+ (R01158, EC 1.1.1.23). Catalysed by histidinol dehydrogenase: hisD.
  L-Leucine <=> 4-Methyl-2-oxopentanoate. L-Leucine + 2-Oxoglutarate <=> 4-Methyl-2-oxopentanoate + L-Glutamate (R01090, EC 2.6.1.42). Catalysed by branched-chain amino acid aminotransferase: ilvE.

This pathway is Biosynthesis of amino acids - Burkholderia mallei NCTC 10247.
KEGG pathway bmaz01230
Class: Pathway map

[Modules complete in this genome]
  Valine/isoleucine biosynthesis, pyruvate => valine / 2-oxobutanoate => isoleucine (M00019)
  Serine biosynthesis, glycerate-3P => serine (M00020)
  Shikimate pathway, phosphoenolpyruvate + erythrose-4P => chorismate (M00022)
  Tryptophan biosynthesis, chorismate => tryptophan (M00023)
  Phenylalanine biosynthesis, chorismate => phenylpyruvate => phenylalanine (M00024)
  Histidine biosynthesis, PRPP => histidine (M00026)
  Ornithine biosynthesis, glutamate => ornithine (M00028)
  Citrate cycle, first carbon oxidation, oxaloacetate => 2-oxoglutarate (M00010)
  Glycolysis, core module involving three-carbon compounds (M00002)
  PRPP biosynthesis, ribose-5P => PRPP (M00005)
  Pentose phosphate pathway, non-oxidative phase, fructose-6P => ribose-5P (M00007)
  Proline biosynthesis, glutamate => proline (M00015)
  Lysine biosynthesis, succinyl-DAP pathway, aspartate => lysine (M00016)
  Threonine biosynthesis, aspartate => homoserine => threonine (M00018)
  Isoleucine biosynthesis, threonine => 2-oxobutanoate => isoleucine (M00570)
  Leucine biosynthesis, 2-oxoisovalerate => 2-oxoisocaproate (M00432)
  Arginine biosynthesis, ornithine => arginine (M00844)
